protein (wtscott31/megasphaera-mjr8396c-gem): reductive glycine pathway of autotrophic CO2 fixation
Organism: Bifidobacterium adolescentis
9 reactions and 5 genes.

- ATP + CoA + Acetate -> PPi + H+ + AMP + Acetyl-CoA in the cytosol. Acetate:CoA ligase (AMP-forming) (EC 6.2.1.1), no gene assigned.
- ATP + Acetate <-> ADP + Acetylphosphate in the cytosol. ATP:acetate phosphotransferase (EC 2.7.2.1), encoded by WP_038444274.1 or WP_038444394.1.
- ATP + Acetate -> PPi + Acetyl adenylate in the cytosol. ATP:acetate adenylyltransferase (EC 6.2.1.1), no gene assigned.
- CoA + Acetyl adenylate -> H+ + AMP + Acetyl-CoA in the cytosol. acetyl adenylate:CoA acetyltransferase (EC 6.2.1.1), no gene assigned.
- ATP + Formate + Tetrahydrofolate -> Phosphate + ADP + 10-Formyltetrahydrofolate in the cytosol. Formate:tetrahydrofolate ligase (ADP-forming) (EC 6.3.4.3), encoded by WP_034984144.1.
- H2O + 5-10-Methenyltetrahydrofolate <-> H+ + 10-Formyltetrahydrofolate in the cytosol. 5,10-Methenyltetrahydrofolate 5-hydrolase(decyclizing) (EC 3.5.4.9), encoded by WP_021913626.1.
- NAD + Glycine + Tetrahydrofolate -> CO2 + NADH + NH3 + 5-10-Methylenetetrahydrofolate in the cytosol. glycine synthase (EC 1.8.1.4), encoded by WP_033499877.1.
- NADP + 5-10-Methylenetetrahydrofolate <-> NADPH + 5-10-Methenyltetrahydrofolate in the cytosol. 5,10-methylenetetrahydrofolate:NADP+ oxidoreductase (EC 1.5.1.5), encoded by WP_021913626.1.
- ATP + Propionate <-> ADP + Propionyl phosphate in the cytosol. ATP:propanoate phosphotransferase (EC 2.7.2.15, 2.7.2.1), encoded by WP_038444274.1 or WP_038444394.1.

Genes: WP_038444274.1, WP_038444394.1, WP_034984144.1, WP_021913626.1, WP_033499877.1